A KEGG organism pathway
Organism: Haemophilus influenzae C486 (Prokaryotes > Bacteria > other Gammaproteobacteria > Haemophilus)
Derived from the reference map by orthology, which does not show that the pathway is active here.

Reaction sequence 1
(1) Phosphoenolpyruvate + CO2 => Oxaloacetate. Orthophosphate + Oxaloacetate <=> H2O + Phosphoenolpyruvate + CO2 (R00345, EC 4.1.1.31). Catalysed by phosphoenolpyruvate carboxylase: ppc (NTHIC486_01514).
(2) Oxaloacetate => (S)-Malate. (S)-Malate + NAD+ <=> Oxaloacetate + NADH + H+ (R00342, EC 1.1.1.37). Catalysed by malate dehydrogenase: mdh (NTHIC486_01535).

Reaction sequence 2 (genes listed for only part of it)
(1) CO2 + D-Ribulose 1,5-bisphosphate => 3-Phospho-D-glycerate. Reaction R00024. No gene is listed for this step.
(2) 3-Phospho-D-glycerate => 3-Phospho-D-glyceroyl phosphate. ATP + 3-Phospho-D-glycerate <=> ADP + 3-Phospho-D-glyceroyl phosphate (R01512, EC 2.7.2.3). Catalysed by phosphoglycerate kinase: pgk (NTHIC486_00467).
(3) 3-Phospho-D-glyceroyl phosphate => D-Glyceraldehyde 3-phosphate. D-Glyceraldehyde 3-phosphate + Orthophosphate + NAD+ <=> 3-Phospho-D-glyceroyl phosphate + NADH + H+ (R01061, EC 1.2.1.12). Catalysed by glyceraldehyde 3-phosphate dehydrogenase (phosphorylating): gapA (NTHIC486_01043).
(4) D-Glyceraldehyde 3-phosphate <=> Glycerone phosphate (R01015, EC 5.3.1.1). Catalysed by triosephosphate isomerase (TIM): tpiA (NTHIC486_00303).
(5) D-Glyceraldehyde 3-phosphate + Glycerone phosphate => D-Fructose 1,6-bisphosphate. D-Fructose 1,6-bisphosphate <=> Glycerone phosphate + D-Glyceraldehyde 3-phosphate (R01068, EC 4.1.2.13). Catalysed by fructose-bisphosphate aldolase, class II: fbaA (NTHIC486_00468).
(6) D-Fructose 1,6-bisphosphate => D-Fructose 6-phosphate. D-Fructose 1,6-bisphosphate + H2O <=> D-Fructose 6-phosphate + Orthophosphate (R00762, EC 3.1.3.11). Catalysed by fructose-1,6-bisphosphatase II: glpX (NTHIC486_00328); fructose-1,6-bisphosphatase I: fbp (NTHIC486_01525).
(7) D-Fructose 6-phosphate + D-Glyceraldehyde 3-phosphate <=> D-Erythrose 4-phosphate + D-Xylulose 5-phosphate (R01067, EC 2.2.1.1). Catalysed by transketolase: tktA (NTHIC486_01756).
(8) D-Erythrose 4-phosphate + Glycerone phosphate => Sedoheptulose 1,7-bisphosphate. Sedoheptulose 1,7-bisphosphate <=> Glycerone phosphate + D-Erythrose 4-phosphate (R01829, EC 4.1.2.13). Catalysed by fructose-bisphosphate aldolase, class II: fbaA.
(9) From the product of step 7: D-Erythrose 4-phosphate + D-Fructose 6-phosphate => Sedoheptulose 7-phosphate + D-Glyceraldehyde 3-phosphate. Sedoheptulose 7-phosphate + D-Glyceraldehyde 3-phosphate <=> D-Erythrose 4-phosphate + D-Fructose 6-phosphate (R08575, EC 2.2.1.2). Catalysed by transaldolase: talB (NTHIC486_01615).
(10) From the product of step 8: Sedoheptulose 1,7-bisphosphate => Sedoheptulose 7-phosphate. Reaction R01845. No gene is listed for this step.
(11) Sedoheptulose 7-phosphate + D-Glyceraldehyde 3-phosphate <=> D-Ribose 5-phosphate + D-Xylulose 5-phosphate (R01641, EC 2.2.1.1). Catalysed by transketolase: tktA.
(12) D-Ribose 5-phosphate <=> D-Ribulose 5-phosphate (R01056, EC 5.3.1.6). Catalysed by ribose 5-phosphate isomerase A: rpiA (NTHIC486_00523).
(13) From the product of step 11: D-Xylulose 5-phosphate => D-Ribulose 5-phosphate. D-Ribulose 5-phosphate <=> D-Xylulose 5-phosphate (R01529, EC 5.1.3.1). Catalysed by ribulose-phosphate 3-epimerase: rpe_1 (NTHIC486_00208), rpe_2 (NTHIC486_00424).
(14) D-Ribulose 5-phosphate => D-Ribulose 1,5-bisphosphate. Reaction R01523. No gene is listed for this step.

Further reactions
* Oxaloacetate => Phosphoenolpyruvate. ATP + Oxaloacetate <=> ADP + Phosphoenolpyruvate + CO2 (R00341, EC 4.1.1.49). Catalysed by phosphoenolpyruvate carboxykinase (ATP): pckA (NTHIC486_00165).
* (S)-Malate <=> Pyruvate + CO2. (S)-Malate + NADP+ <=> Pyruvate + CO2 + NADPH + H+ (R00216, EC 1.1.1.40). Catalysed by malate dehydrogenase (oxaloacetate-decarboxylating)(NADP+): maeB (NTHIC486_01413).

The pathway described above: Carbon fixation in photosynthetic organisms - Haemophilus influenzae C486
KEGG pathway hic00710
Class: Metabolism > Energy metabolism

Modules complete in this genome
* CAM (Crassulacean acid metabolism), dark (M00168)
